Taurine and hypotaurine metabolism in Sarcophilus harrisii
Subsystem of Path2Models BMID000000142759, a genome-scale metabolic model of Sarcophilus harrisii. It holds 7 reactions and 14 genes.
The model assigns no subsystems; reactions are grouped by the KEGG pathway of their KEGG reaction, so a group may be only a fragment of its pathway. Arrows are two-way because the pipeline did not curate directions.

1. L-glutamate:NAD+ oxidoreductase (deaminating), EC 1.4.1.2, 1.4.1.3, 1.4.1.4
   H2O + NAD(+) + L-glutamate ⇌ H(+) + NADH(2-) + NH4(+) + 2-oxoglutarate  (intracellular)
   Genes: GLUD1

2. L-Alanine:NAD+ oxidoreductase (deaminating), EC 1.4.1.1
   H2O + L-alanine zwitterion + NAD(+) ⇌ H(+) + NADH(2-) + NH4(+) + pyruvate  (intracellular)
   Genes: AGXT2 or AGXT or GPT2 or GPT

3. L-Cysteine:oxygen oxidoreductase, EC 1.13.11.20
   H(+) + 3-sulfino-L-alanine ⇌ dioxygen + L-cysteine zwitterion  (intracellular)
   Genes: CDO1

4. 3-Sulfo-L-alanine carboxy-lyase (taurine-forming), EC 4.1.1.-, 4.1.1.15, 4.1.1.29
   H(+) + L-cysteate(1-) ⇌ CO(2) + taurine  (intracellular)
   Genes: CSAD or GAD2 or GAD1

5. 3-Sulfino-L-alanine carboxy-lyase, EC 4.1.1.15, 4.1.1.29
   H(+) + 3-sulfino-L-alanine ⇌ CO(2) + hypotaurine zwitterion  (intracellular)
   Genes: CSAD or GAD2 or GAD1

6. Choloyl-CoA:glycine N-choloyltransferase, EC 2.3.1.65
   taurine + choloyl-CoA ⇌ CoA + Taurocholate  (intracellular)
   Genes: LOC100924464

7. (5-L-glutamyl)-peptide:taurine 5-glutamyltransferase, EC 2.3.2.2
   taurine + (5-L-Glutamyl)-peptide ⇌ a peptide + 5-Glutamyl-taurine  (intracellular)
   Genes: GGT6 or LOC100926551 or GGT7 or GGT5

Genes: LOC100924464, GLUD1, CDO1, CSAD, GAD2, GAD1, GGT6, LOC100926551, GGT7, GGT5, AGXT2, AGXT, GPT2, GPT